A KEGG organism pathway
Organism: Burkholderia humptydooensis MSMB43 (Prokaryotes > Bacteria > Betaproteobacteria > Burkholderia)
Genes are placed on KEGG's reference pathway by orthology. The organism may not use every step.

Reactions:
2,5-Dichloro-carboxymethylenebut-2-en-4-olide => 2,5-Dichloro-4-oxohex-2-enedioate. 2,5-Dichloro-carboxymethylenebut-2-en-4-olide + H2O <=> 2,5-Dichloro-4-oxohex-2-enedioate (R06835, EC 3.1.1.45). Catalysed by carboxymethylenebutenolidase: AQ610_01165, AQ610_28930.
Chloroacetic acid => Glycolate. Chloroacetic acid + H2O <=> Glycolate + Hydrochloric acid (R05287, EC 3.8.1.2, 3.8.1.3). Catalysed by 2-haloacid dehalogenase: AQ610_07260, AQ610_29805; haloacetate dehalogenase: AQ610_17030.
cis-2-Chloro-4-carboxymethylenebut-2-en-1,4-olide => 2-Chloromaleylacetate. cis-2-Chloro-4-carboxymethylenebut-2-en-1,4-olide + H2O <=> 2-Chloromaleylacetate (R05511, EC 3.1.1.45). Catalysed by carboxymethylenebutenolidase: AQ610_01165, AQ610_28930.
trans-4-Carboxymethylenebut-2-en-4-olide => 2-Maleylacetate. trans-4-Carboxymethylenebut-2-en-4-olide + H2O <=> 2-Maleylacetate (R06838, EC 3.1.1.45). Catalysed by carboxymethylenebutenolidase: AQ610_01165, AQ610_28930.
4-Chlorocatechol => 3-Chloro-cis,cis-muconate. 4-Chlorocatechol + Oxygen <=> 3-Chloro-cis,cis-muconate (R04258, EC 1.13.11.1). Catalysed by catechol 1,2-dioxygenase: AQ610_29920.
cis-4-Carboxymethylenebut-2-en-4-olide => 2-Maleylacetate. cis-4-Carboxymethylenebut-2-en-4-olide + H2O <=> 2-Maleylacetate (R03893, EC 3.1.1.45). Catalysed by carboxymethylenebutenolidase: AQ610_01165, AQ610_28930.
3-Chloro-cis,cis-muconate => Protoanemonin. 3-Chloro-cis,cis-muconate <=> Protoanemonin + Hydrochloric acid + CO2 (R05390, EC 5.5.1.1). Catalysed by muconate cycloisomerase: AQ610_29915.
Protoanemonin => cis-Acetylacrylate. Protoanemonin + H2O <=> cis-Acetylacrylate (R05510, EC 3.1.1.45). Catalysed by carboxymethylenebutenolidase: AQ610_01165, AQ610_28930.
Tetrachlorocatechol => Tetrachloro-cis,cis-muconate. Tetrachlorocatechol + Oxygen <=> Tetrachloro-cis,cis-muconate (R09134, EC 1.13.11.1). Catalysed by catechol 1,2-dioxygenase: AQ610_29920.
2,3,5-Trichlorodienelactone => 2,3,5-Trichloromaleylacetate. 2,3,5-Trichlorodienelactone + H2O <=> 2,3,5-Trichloromaleylacetate (R09136, EC 3.1.1.45). Catalysed by carboxymethylenebutenolidase: AQ610_01165, AQ610_28930.

Other genes on the map:
AQ610_02300: haloacid dehalogenase

Name of this pathway: Chlorocyclohexane and chlorobenzene degradation - Burkholderia humptydooensis MSMB43
KEGG pathway bud00361
Class: Metabolism > Xenobiotics biodegradation and metabolism
